Metabolic pathways - Mycoplasmoides gallisepticum F (part 1 of 2)
KEGG pathway mgf01100
Organism: Mycoplasmoides gallisepticum F (Prokaryotes > Bacteria > Mycoplasmatota > Mycoplasmoides)
The steps and any description are KEGG's general ones. This genome's genes are matched to them by orthology.
Class: Pathway map

Glycolysis, core module involving three-carbon compounds (module M00002, complete in this genome):
1. Glycerone phosphate <=> D-Glyceraldehyde 3-phosphate. D-Glyceraldehyde 3-phosphate <=> Glycerone phosphate (R01015, EC 5.3.1.1). Catalysed by triosephosphate isomerase (TIM): tpiA (MGF_1611).
2. D-Glyceraldehyde 3-phosphate <=> 3-Phospho-D-glyceroyl phosphate. D-Glyceraldehyde 3-phosphate + Orthophosphate + NAD+ <=> 3-Phospho-D-glyceroyl phosphate + NADH + H+ (R01061, EC 1.2.1.12). Catalysed by glyceraldehyde 3-phosphate dehydrogenase (phosphorylating): MGF_1732, gapd (MGF_3868).
3. 3-Phospho-D-glyceroyl phosphate <=> 3-Phospho-D-glycerate. ATP + 3-Phospho-D-glycerate <=> ADP + 3-Phospho-D-glyceroyl phosphate (R01512, EC 2.7.2.3). Catalysed by phosphoglycerate kinase: pgk (MGF_3862).
4. 3-Phospho-D-glycerate <=> 2-Phospho-D-glycerate. 2-Phospho-D-glycerate <=> 3-Phospho-D-glycerate (R01518, EC 5.4.2.12). Catalysed by 2,3-bisphosphoglycerate-independent phosphoglycerate mutase: gpmI (MGF_1617).
5. 2-Phospho-D-glycerate <=> Phosphoenolpyruvate. 2-Phospho-D-glycerate <=> Phosphoenolpyruvate + H2O (R00658, EC 4.2.1.11). Catalysed by enolase 1/2/3: eno (MGF_2383).
6. Phosphoenolpyruvate <=> Pyruvate. ATP + Pyruvate <=> ADP + Phosphoenolpyruvate (R00200, EC 2.7.1.40). Catalysed by pyruvate kinase: pykF (MGF_2614).

Phosphate acetyltransferase-acetate kinase pathway, acetyl-CoA => acetate (module M00579, complete in this genome):
1. Acetyl-CoA <=> Acetyl phosphate. Acetyl-CoA + Orthophosphate <=> CoA + Acetyl phosphate (R00230, EC 2.3.1.8). Catalysed by phosphate acetyltransferase: pta (MGF_4896).
2. Acetyl phosphate <=> Acetate. ATP + Acetate <=> ADP + Acetyl phosphate (R00315, EC 2.7.2.1). Catalysed by acetate kinase: ackA (MGF_2562).

Glycolysis (Embden-Meyerhof pathway), glucose => pyruvate (module M00001, partly present):
1. alpha-D-Glucose <=> alpha-D-Glucose 6-phosphate. Reaction R01786 or R02189 or R09085. No gene is listed for this step.
2. alpha-D-Glucose 6-phosphate <=> D-Fructose 6-phosphate (R13199, EC 5.3.1.9). Catalysed by glucose-6-phosphate isomerase: pgi (MGF_4982).
3. D-Fructose 6-phosphate <=> D-Fructose 1,6-bisphosphate. ATP + D-Fructose 6-phosphate <=> ADP + D-Fructose 1,6-bisphosphate (R00756, EC 2.7.1.11). Catalysed by 6-phosphofructokinase 1: pfkA (MGF_2611).
4. D-Fructose 1,6-bisphosphate <=> Glycerone phosphate + D-Glyceraldehyde 3-phosphate (R01068, EC 4.1.2.13). Catalysed by fructose-bisphosphate aldolase, class II: fba (MGF_5131).
5. Glycerone phosphate <=> D-Glyceraldehyde 3-phosphate. Reaction R01015 (tpiA), as in step 1 of module M00002.
6. D-Glyceraldehyde 3-phosphate <=> 3-Phospho-D-glyceroyl phosphate. Reaction R01061 (MGF_1732, gapd), as in step 2 of module M00002.
7. 3-Phospho-D-glyceroyl phosphate <=> 3-Phospho-D-glycerate. Reaction R01512 (pgk), as in step 3 of module M00002.
8. 3-Phospho-D-glycerate <=> 2-Phospho-D-glycerate. Reaction R01518 (gpmI), as in step 4 of module M00002.
9. 2-Phospho-D-glycerate <=> Phosphoenolpyruvate. Reaction R00658 (eno), as in step 5 of module M00002.
10. Phosphoenolpyruvate <=> Pyruvate. Reaction R00200 (pykF), as in step 6 of module M00002.

Reductive pentose phosphate cycle (Calvin cycle) (module M00165, partly present):
1. CO2 + D-Ribulose 1,5-bisphosphate <=> 3-Phospho-D-glycerate. Reaction R00024. No gene is listed for this step.
2. 3-Phospho-D-glycerate <=> 3-Phospho-D-glyceroyl phosphate. Reaction R01512 (pgk), as in step 3 of module M00002.
3. 3-Phospho-D-glyceroyl phosphate <=> D-Glyceraldehyde 3-phosphate. Reaction R01061 (MGF_1732, gapd), as in step 2 of module M00002.
4. D-Glyceraldehyde 3-phosphate <=> Glycerone phosphate. Reaction R01015 (tpiA), as in step 1 of module M00002.
5. D-Glyceraldehyde 3-phosphate + Glycerone phosphate <=> D-Fructose 1,6-bisphosphate. Reaction R01068 (fba), as in step 4 of module M00001.
6. D-Fructose 1,6-bisphosphate <=> D-Fructose 6-phosphate. Reaction R00762. No gene is listed for this step.
7. D-Fructose 6-phosphate + D-Glyceraldehyde 3-phosphate <=> D-Erythrose 4-phosphate + D-Xylulose 5-phosphate (R01067, EC 2.2.1.1). Catalysed by transketolase: tktA_1 (MGF_0202), tktA_2 (MGF_1673).
8. D-Erythrose 4-phosphate + Glycerone phosphate <=> Sedoheptulose 1,7-bisphosphate. Sedoheptulose 1,7-bisphosphate <=> Glycerone phosphate + D-Erythrose 4-phosphate (R01829, EC 4.1.2.13). Catalysed by fructose-bisphosphate aldolase, class II: fba.
9. From the product of step 7: D-Erythrose 4-phosphate + D-Fructose 6-phosphate <=> Sedoheptulose 7-phosphate + D-Glyceraldehyde 3-phosphate. Reaction R08575. No gene is listed for this step.
10. From the product of step 8: Sedoheptulose 1,7-bisphosphate <=> Sedoheptulose 7-phosphate. Reaction R01845. No gene is listed for this step.
11. Sedoheptulose 7-phosphate + D-Glyceraldehyde 3-phosphate <=> D-Ribose 5-phosphate + D-Xylulose 5-phosphate (R01641, EC 2.2.1.1). Catalysed by transketolase: tktA_1, tktA_2.
12. D-Ribose 5-phosphate <=> D-Ribulose 5-phosphate (R01056, EC 5.3.1.6). Catalysed by ribose 5-phosphate isomerase B: rpiB (MGF_1032).
13. From the product of step 11: D-Xylulose 5-phosphate <=> D-Ribulose 5-phosphate. D-Ribulose 5-phosphate <=> D-Xylulose 5-phosphate (R01529, EC 5.1.3.1). Catalysed by ribulose-phosphate 3-epimerase: rpe (MGF_4976).
14. D-Ribulose 5-phosphate <=> D-Ribulose 1,5-bisphosphate. Reaction R01523. No gene is listed for this step.

C5 isoprenoid biosynthesis, non-mevalonate pathway (module M00096, partly present):
1. D-Glyceraldehyde 3-phosphate + Pyruvate <=> 1-Deoxy-D-xylulose 5-phosphate. Pyruvate + D-Glyceraldehyde 3-phosphate <=> 1-Deoxy-D-xylulose 5-phosphate + CO2 (R05636, EC 2.2.1.7). Catalysed by 1-deoxy-D-xylulose-5-phosphate synthase: MGF_3454.
2. 1-Deoxy-D-xylulose 5-phosphate <=> 2-C-Methyl-D-erythritol 4-phosphate. 2-C-Methyl-D-erythritol 4-phosphate + NADP+ <=> 1-Deoxy-D-xylulose 5-phosphate + NADPH + H+ (R05688, EC 1.1.1.267). Catalysed by 1-deoxy-D-xylulose-5-phosphate reductoisomerase: dxr (MGF_0665).
3. 2-C-Methyl-D-erythritol 4-phosphate <=> 4-(Cytidine 5'-diphospho)-2-C-methyl-D-erythritol. Reaction R05633. No gene is listed for this step.
4. 4-(Cytidine 5'-diphospho)-2-C-methyl-D-erythritol <=> 2-Phospho-4-(cytidine 5'-diphospho)-2-C-methyl-D-erythritol. 4-(Cytidine 5'-diphospho)-2-C-methyl-D-erythritol + ATP <=> 2-Phospho-4-(cytidine 5'-diphospho)-2-C-methyl-D-erythritol + ADP (R05634, EC 2.7.1.148). Catalysed by 4-diphosphocytidyl-2-C-methyl-D-erythritol kinase: ispE (MGF_0062).
5. 2-Phospho-4-(cytidine 5'-diphospho)-2-C-methyl-D-erythritol <=> 2-C-Methyl-D-erythritol 2,4-cyclodiphosphate. 2-Phospho-4-(cytidine 5'-diphospho)-2-C-methyl-D-erythritol <=> 2-C-Methyl-D-erythritol 2,4-cyclodiphosphate + CMP (R05637, EC 4.6.1.12). Catalysed by 2-C-methyl-D-erythritol 2,4-cyclodiphosphate synthase: ispF (MGF_0172).
6. 2-C-Methyl-D-erythritol 2,4-cyclodiphosphate <=> 1-Hydroxy-2-methyl-2-butenyl 4-diphosphate. 2-C-Methyl-D-erythritol 2,4-cyclodiphosphate + 2 Reduced ferredoxin <=> 1-Hydroxy-2-methyl-2-butenyl 4-diphosphate + H2O + 2 Oxidized ferredoxin (R08689, EC 1.17.7.1). Catalysed by (E)-4-hydroxy-3-methylbut-2-enyl-diphosphate synthase: ispG (MGF_3962). Alternatively: 1-Hydroxy-2-methyl-2-butenyl 4-diphosphate + H2O + Oxidized flavodoxin <=> 2-C-Methyl-D-erythritol 2,4-cyclodiphosphate + Reduced flavodoxin (R10859, EC 1.17.7.3). Catalysed by (E)-4-hydroxy-3-methylbut-2-enyl-diphosphate synthase: ispG.
7. 1-Hydroxy-2-methyl-2-butenyl 4-diphosphate <=> Isopentenyl diphosphate. Reaction R05884. No gene is listed for this step.
8. Isopentenyl diphosphate <=> Dimethylallyl diphosphate. Reaction R01123. No gene is listed for this step.

Deoxyribonucleotide biosynthesis, ADP/GDP/CDP/UDP => dATP/dGTP/dCTP/dUTP (module M00053, partly present):
1. ADP <=> dADP. dADP + Thioredoxin disulfide + H2O <=> Thioredoxin + ADP (R02017, EC 1.17.4.1). Catalysed by ribonucleoside-diphosphate reductase alpha chain: nrdA (MGF_0334); ribonucleoside-diphosphate reductase beta chain: nrdF (MGF_0346).
2. dADP <=> dATP. Reaction R01137. No gene is listed for this step.
3. New starting compound: GDP <=> dGDP. dGDP + Thioredoxin disulfide + H2O <=> GDP + Thioredoxin (R02019, EC 1.17.4.1). Catalysed by ribonucleoside-diphosphate reductase alpha chain: nrdA; ribonucleoside-diphosphate reductase beta chain: nrdF.
4. dGDP <=> dGTP. Reaction R01857. No gene is listed for this step.
5. New starting compound: CDP <=> dCDP. dCDP + Thioredoxin disulfide + H2O <=> Thioredoxin + CDP (R02024, EC 1.17.4.1). Catalysed by ribonucleoside-diphosphate reductase alpha chain: nrdA; ribonucleoside-diphosphate reductase beta chain: nrdF.
6. dCDP <=> dCTP. Reaction R02326. No gene is listed for this step.
7. New starting compound: UDP <=> dUDP. dUDP + Thioredoxin disulfide + H2O <=> Thioredoxin + UDP (R02018, EC 1.17.4.1). Catalysed by ribonucleoside-diphosphate reductase alpha chain: nrdA; ribonucleoside-diphosphate reductase beta chain: nrdF.
8. dUDP <=> dUTP. Reaction R02331. No gene is listed for this step.

Pyrimidine deoxyribonucleotide biosynthesis, UDP => dTTP (module M00938, partly present):
1. UDP <=> dUDP. Reaction R02018 (nrdA, nrdF), as in step 7 of module M00053.
2. dUDP <=> dUTP. Reaction R02331. No gene is listed for this step.
3. dUTP <=> dUMP. dUTP + H2O <=> dUMP + Diphosphate (R02100, EC 3.6.1.23). Catalysed by dUTP diphosphatase: dut (MGF_4621).
4. dUMP <=> dTMP. dUMP + 5,10-Methylenetetrahydrofolate <=> Dihydrofolate + dTMP (R02101, EC 2.1.1.45). Catalysed by thymidylate synthase: thyA (MGF_0350).
5. dTMP <=> dTDP. ATP + dTMP <=> ADP + dTDP (R02094, EC 2.7.4.9). Catalysed by dTMP kinase: tmk (MGF_5658).
6. dTDP <=> dTTP. Reaction R02093. No gene is listed for this step.

Guanine ribonucleotide biosynthesis, IMP => GDP,GTP (module M00050, partly present):
1. IMP <=> Xanthosine 5'-phosphate. Reaction R01130. No gene is listed for this step.
2. Xanthosine 5'-phosphate <=> GMP. ATP + Xanthosine 5'-phosphate + Ammonia <=> AMP + Diphosphate + GMP (R01230, EC 6.3.5.2). Catalysed by GMP synthase (glutamine-hydrolysing): MGF_0114. Alternatively: ATP + Xanthosine 5'-phosphate + L-Glutamine + H2O <=> AMP + Diphosphate + GMP + L-Glutamate (R01231, EC 6.3.5.2). Catalysed by GMP synthase (glutamine-hydrolysing): MGF_0114.
3. GMP <=> GDP. ATP + GMP <=> ADP + GDP (R00332, EC 2.7.4.8). Catalysed by guanylate kinase: gmk (MGF_5007).
4. GDP <=> GTP. Reaction R00330. No gene is listed for this step.

Pyrimidine ribonucleotide biosynthesis, UMP => UDP/UTP,CDP/CTP (module M00052, partly present):
1. UMP <=> UDP. ATP + UMP <=> ADP + UDP (R00158, EC 2.7.4.22). Catalysed by uridylate kinase: pyrH (MGF_0651).
2. UDP <=> UTP. Reaction R00156. No gene is listed for this step.
3. UTP <=> CTP. ATP + UTP + Ammonia <=> ADP + Orthophosphate + CTP (R00571, EC 6.3.4.2). Catalysed by CTP synthase: pyrG (MGF_1401). Alternatively: ATP + UTP + L-Glutamine + H2O <=> ADP + Orthophosphate + CTP + L-Glutamate (R00573, EC 6.3.4.2). Catalysed by CTP synthase: pyrG.
4. CTP <=> CDP. Reaction R00570. No gene is listed for this step.

C1-unit interconversion, prokaryotes (module M00140, partly present):
1. Tetrahydrofolate <=> 5,10-Methylenetetrahydrofolate. 5,10-Methylenetetrahydrofolate + Glycine + H2O <=> Tetrahydrofolate + L-Serine (R00945, EC 2.1.2.1). Catalysed by glycine hydroxymethyltransferase: glyA (MGF_4004).
2. 5,10-Methylenetetrahydrofolate <=> 5,10-Methenyltetrahydrofolate. 5,10-Methylenetetrahydrofolate + NADP+ <=> 5,10-Methenyltetrahydrofolate + NADPH (R01220, EC 1.5.1.5). Catalysed by methylenetetrahydrofolate dehydrogenase (NADP+) / methenyltetrahydrofolate cyclohydrolase: folD (MGF_5609).
3. 5,10-Methenyltetrahydrofolate <=> 10-Formyltetrahydrofolate. 5,10-Methenyltetrahydrofolate + H2O <=> 10-Formyltetrahydrofolate + H+ (R01655, EC 3.5.4.9). Catalysed by methylenetetrahydrofolate dehydrogenase (NADP+) / methenyltetrahydrofolate cyclohydrolase: folD.
4. 10-Formyltetrahydrofolate <=> Tetrahydrofolate. Reaction R00943. No gene is listed for this step.

GDP-Man biosynthesis, Fru-6P => GDP-Man (module M01000, partly present):
1. D-Fructose 6-phosphate <=> D-Mannose 6-phosphate. D-Mannose 6-phosphate <=> D-Fructose 6-phosphate (R00772, EC 5.3.1.8). Catalysed by mannose-6-phosphate isomerase: manA (MGF_5173).
2. D-Mannose 6-phosphate <=> D-Mannose 1-phosphate (R01818, EC 5.4.2.8). Catalysed by phosphomannomutase: cpsG (MGF_1601).
3. D-Mannose 1-phosphate <=> GDP-mannose. Reaction R00885. No gene is listed for this step.

Further reactions:
- GTP <=> Formamidopyrimidine nucleoside triphosphate. GTP + H2O <=> Formamidopyrimidine nucleoside triphosphate (R00428, EC 3.5.4.16). Catalysed by GTP cyclohydrolase I: MGF_3217.
- Formamidopyrimidine nucleoside triphosphate <=> 2,5-Diaminopyrimidine nucleoside triphosphate. Formamidopyrimidine nucleoside triphosphate + H2O <=> 2,5-Diaminopyrimidine nucleoside triphosphate + Formate (R05046, EC 3.5.4.16). Catalysed by GTP cyclohydrolase I: MGF_3217.
- 2,5-Diaminopyrimidine nucleoside triphosphate <=> 2,5-Diamino-6-(5'-triphosphoryl-3',4'-trihydroxy-2'-oxopentyl)-amino-4-oxopyrimidine (R05048, EC 3.5.4.16). Catalysed by GTP cyclohydrolase I: MGF_3217.
- 2,5-Diamino-6-(5'-triphosphoryl-3',4'-trihydroxy-2'-oxopentyl)-amino-4-oxopyrimidine <=> 7,8-Dihydroneopterin 3'-triphosphate. 7,8-Dihydroneopterin 3'-triphosphate + H2O <=> 2,5-Diamino-6-(5'-triphosphoryl-3',4'-trihydroxy-2'-oxopentyl)-amino-4-oxopyrimidine (R04639, EC 3.5.4.16). Catalysed by GTP cyclohydrolase I: MGF_3217.
- L-Methionine <=> S-Adenosyl-L-methionine. Orthophosphate + Diphosphate + S-Adenosyl-L-methionine <=> ATP + L-Methionine + H2O (R00177, EC 2.5.1.6). Catalysed by S-adenosylmethionine synthetase: metK (MGF_2728).
- 5'-Methylthioadenosine <=> 5-Methylthio-D-ribose. 5'-Methylthioadenosine + H2O <=> Adenine + 5-Methylthio-D-ribose (R01401, EC 3.2.2.9). Catalysed by adenosylhomocysteine nucleosidase: mtn (MGF_3053).
- alpha-D-Glucose 6-phosphate <=> beta-D-Glucose 6-phosphate (R02739, EC 5.3.1.9). Catalysed by glucose-6-phosphate isomerase: pgi.
- L-Glutamate <=> L-Glutamyl-tRNA(Glu). tRNA(Glu) + L-Glutamate + ATP <=> L-Glutamyl-tRNA(Glu) + Diphosphate + AMP (R05578, EC 6.1.1.17, 6.1.1.24). Catalysed by glutamyl-tRNA synthetase: gltX (MGF_5602).
- Glycine <=> Ammonia. Glycine + Tetrahydrofolate + NAD+ <=> 5,10-Methylenetetrahydrofolate + Ammonia + CO2 + NADH + H+ (R01221, EC 1.4.1.27). Catalysed by dihydrolipoyl dehydrogenase: lpd (MGF_2598).
- Guanosine <=> alpha-D-Ribose 1-phosphate. Guanosine + Orthophosphate <=> Guanine + alpha-D-Ribose 1-phosphate (R02147, EC 2.4.2.1). Catalysed by purine-nucleoside phosphorylase: deoD (MGF_1584).
- 5-Amino-6-(5'-phospho-D-ribitylamino)uracil <=> 5-Amino-6-(1-D-ribitylamino)uracil. 5-Amino-6-(5'-phospho-D-ribitylamino)uracil + H2O <=> 5-Amino-6-(1-D-ribitylamino)uracil + Orthophosphate (R07280, EC 3.1.3.104). Catalysed by 5-amino-6-(5-phospho-D-ribitylamino)uracil phosphatase: MGF_1879, MGF_2020.
- Adenylyl-[sulfur-carrier protein] <=> Thiocarboxy-[sulfur-carrier protein]. [Enzyme]-S-sulfanylcysteine + Adenylyl-[sulfur-carrier protein] + Reduced acceptor <=> AMP + Thiocarboxy-[sulfur-carrier protein] + [Enzyme]-cysteine + Acceptor (R07461, EC 2.8.1.4). Catalysed by tRNA uracil 4-sulfurtransferase: thiI (MGF_2460).
- Nicotinate D-ribonucleotide <=> Deamino-NAD+. ATP + Nicotinate D-ribonucleotide <=> Diphosphate + Deamino-NAD+ (R03005, EC 2.7.7.18). Catalysed by nicotinate-nucleotide adenylyltransferase: nadD (MGF_3048).
- Enzyme N6-(dihydrolipoyl)lysine <=> Enzyme N6-(lipoyl)lysine. Enzyme N6-(dihydrolipoyl)lysine + NAD+ <=> Enzyme N6-(lipoyl)lysine + NADH + H+ (R07618, EC 1.8.1.4). Catalysed by dihydrolipoyl dehydrogenase: lpd.
- Anthraniloyl-CoA <=> 2-Methylquinolin-4-ol. Anthraniloyl-CoA + 2 Malonyl-CoA <=> 2-Methylquinolin-4-ol + 3 CO2 + 3 CoA (R12049, EC 2.3.1.-). Catalysed by acyl carrier protein: acpP (MGF_4449).
- D-Glyceraldehyde 3-phosphate <=> 3-Phospho-D-glycerate. D-Glyceraldehyde 3-phosphate + NADP+ + H2O <=> 3-Phospho-D-glycerate + NADPH + H+ (R01058, EC 1.2.1.9). Catalysed by glyceraldehyde-3-phosphate dehydrogenase (NADP+): putA (MGF_0998).
- Inosine <=> Hypoxanthine. Inosine + Orthophosphate <=> Hypoxanthine + alpha-D-Ribose 1-phosphate (R01863, EC 2.4.2.1). Catalysed by purine-nucleoside phosphorylase: deoD.
- Thiamin monophosphate <=> Thiamine. Thiamin monophosphate + H2O <=> Thiamine + Orthophosphate (R02135, EC 3.1.3.100). Catalysed by ribosome biogenesis GTPase / thiamine phosphate phosphatase: rsgA (MGF_4986).
- 2-trans,6-trans-Farnesal <=> Farnesoic acid. 2-trans,6-trans-Farnesal + NAD+ + H2O <=> Farnesoic acid + NADH + H+ (R08146, EC 1.2.1.3). Catalysed by aldehyde dehydrogenase (NAD+): MGF_5586.
- S-Adenosyl-L-homocysteine <=> S-Ribosyl-L-homocysteine. S-Adenosyl-L-homocysteine + H2O <=> S-Ribosyl-L-homocysteine + Adenine (R00194, EC 3.2.2.9). Catalysed by adenosylhomocysteine nucleosidase: mtn.
- Dephospho-CoA <=> CoA. ATP + Dephospho-CoA <=> ADP + CoA (R00130, EC 2.7.1.24). Catalysed by dephospho-CoA kinase: coaE (MGF_4330).
- 3-Aminopropanal <=> beta-Alanine. 3-Aminopropanal + NAD+ + H2O <=> beta-Alanine + NADH + H+ (R00904, EC 1.2.1.3). Catalysed by aldehyde dehydrogenase (NAD+): MGF_5586.
- AMP <=> ADP. ATP + AMP <=> 2 ADP (R00127, EC 2.7.4.3). Catalysed by adenylate kinase: adk (MGF_0467).
- N4-Acetylaminobutanal <=> 4-Acetamidobutanoate. N4-Acetylaminobutanal + NAD+ + H2O <=> 4-Acetamidobutanoate + NADH + H+ (R05050, EC 1.2.1.3). Catalysed by aldehyde dehydrogenase (NAD+): MGF_5586.
- Dihydrolipoylprotein <=> Lipoylprotein. Dihydrolipoylprotein + NAD+ <=> Lipoylprotein + NADH + H+ (R03815, EC 1.8.1.4). Catalysed by dihydrolipoyl dehydrogenase: lpd.
- 1-Acyl-sn-glycerol 3-phosphate <=> Phosphatidate. Phosphatidate + CoA <=> 1-Acyl-sn-glycerol 3-phosphate + Acyl-CoA (R02241, EC 2.3.1.51). Catalysed by 1-acyl-sn-glycerol-3-phosphate acyltransferase: plsC (MGF_3101).
- 2,5-Dioxopentanoate <=> 2-Oxoglutarate. 2,5-Dioxopentanoate + NADP+ + H2O <=> 2-Oxoglutarate + NADPH + H+ (R00264, EC 1.2.1.3). Catalysed by aldehyde dehydrogenase (NAD+): MGF_5586.
- Phosphatidate <=> CDP-diacylglycerol. CTP + Phosphatidate <=> Diphosphate + CDP-diacylglycerol (R01799, EC 2.7.7.41). Catalysed by phosphatidate cytidylyltransferase: cdsA (MGF_0658).
- Starch <=> D-Glucose 1-phosphate. Starch + Orthophosphate <=> Amylose + D-Glucose 1-phosphate (R02111, EC 2.4.1.1). Catalysed by pullulanase: pulA (MGF_3537).
- D-Ribose 5-phosphate <=> 5-Phospho-alpha-D-ribose 1-diphosphate. ATP + D-Ribose 5-phosphate <=> AMP + 5-Phospho-alpha-D-ribose 1-diphosphate (R01049, EC 2.7.6.1). Catalysed by ribose-phosphate pyrophosphokinase: prsA (MGF_1651).
- 2-Oxoadipate <=> Glutaryl-CoA. 2-Oxoadipate + CoA + NAD+ <=> Glutaryl-CoA + CO2 + NADH + H+ (R01933, EC 1.2.1.-). Catalysed by dihydrolipoyl dehydrogenase: lpd.
- Octanoic acid <=> [Lipoyl-carrier protein E2]-N6-octanoyl-L-lysine. ATP + Octanoic acid + Lipoyl-carrier protein E2 <=> [Lipoyl-carrier protein E2]-N6-octanoyl-L-lysine + AMP + Diphosphate (R12429, EC 6.3.1.20). Catalysed by lipoate---protein ligase: lplA (MGF_2607).
- CoA <=> Acyl-carrier protein. CoA + Apo-[acyl-carrier protein] <=> Adenosine 3',5'-bisphosphate + Acyl-carrier protein (R01625, EC 2.7.8.7). Catalysed by holo-[acyl-carrier protein] synthase: acpS (MGF_3098).
- Propanoyl-CoA <=> Propanoyl phosphate. Propanoyl-CoA + Orthophosphate <=> Propanoyl phosphate + CoA (R00921, EC 2.3.1.8). Catalysed by phosphate acetyltransferase: pta.
- Acetaldehyde <=> Acetate. Acetaldehyde + NAD+ + H2O <=> Acetate + NADH + H+ (R00710, EC 1.2.1.3). Catalysed by aldehyde dehydrogenase (NAD+): MGF_5586.
- Pyruvate <=> Acetyl-CoA. Pyruvate + CoA + NAD+ <=> Acetyl-CoA + CO2 + NADH + H+ (R00209, EC 1.2.1.104). Catalysed by pyruvate dehydrogenase E1 component subunit alpha: acoA (MGF_2578); pyruvate dehydrogenase E1 component subunit beta: acoB (MGF_2585); dihydrolipoyl dehydrogenase: lpd; pyruvate dehydrogenase E2 component (dihydrolipoyllysine-residue acetyltransferase): aceF (MGF_2592).
- Pyruvate <=> (S)-Lactate. (S)-Lactate + NAD+ <=> Pyruvate + NADH + H+ (R00703, EC 1.1.1.27). Catalysed by L-lactate dehydrogenase: ldh (MGF_0480).
- Phosphoenolpyruvate <=> Pyruvate. Nucleoside triphosphate + Pyruvate <=> NDP + Phosphoenolpyruvate (R02320, EC 2.7.1.40). Catalysed by pyruvate kinase: pykF.
